Cardiolipin Biosynthesis CL(a-13:0/i-24:0/i-15:0/i-17:0) (SMP0048972, PW049880)

Organism: Homo sapiens
Category: Disease

Description
Cardiolipin (CL) is an important component of the inner mitochondrial membrane where it constitutes about 20% of the total lipid composition. It is essential for the optimal function of numerous enzymes that are involved in mitochondrial energy metabolism. (Wikipedia) Cardiolipin biosynthesis occurs mainly in the mitochondria, but there also exists an alternative synthesis route for CDP-diacylglycerol that takes place in the endoplasmic reticulum. This second route may supplement this pathway. All membrane-localized enzymes are coloured dark green in the image. First, dihydroxyacetone phosphate (or glycerone phosphate) from glycolysis is used by the cytosolic enzyme glycerol-3-phosphate dehydrogenase [NAD(+)] to synthesize sn-glycerol 3-phosphate. Second, the mitochondrial outer membrane enzyme glycerol-3-phosphate acyltransferase esterifies an acyl-group to the sn-1 position of sn-glycerol 3-phosphate to form 1-acyl-sn-glycerol 3-phosphate (lysophosphatidic acid or LPA). Third, the enzyme 1-acyl-sn-glycerol-3-phosphate acyltransferase converts LPA into phosphatidic acid (PA or 1,2-diacyl-sn-glycerol 3-phosphate) by esterifying an acyl-group to the sn-2 position of the glycerol backbone. PA is then transferred to the inner mitochondrial membrane to continue cardiolipin synthesis. Fourth, magnesium-dependent phosphatidate cytidylyltransferase catalyzes the conversion of PA into CDP-diacylglycerol. Fifth, CDP-diacylglycerol--glycerol-3-phosphate 3-phosphatidyltransferase synthesizes phosphatidylglycerophosphate (PGP). Sixth, phosphatidylglycerophosphatase and protein-tyrosine phosphatase dephosphorylates PGP to form phosphatidylglycerol (PG). Last, cardiolipin synthase catalyzes the synthesis of cardiolipin by transferring a phosphatidyl group from a second CDP-diacylglycerol to PG. It requires a divalent metal cation cofactor. Newly synthesized cardiolipins undergo remodeling, a process carried out by the enzyme tafazzin. A mutated tafazzin gene disrupts this post-synthetic remodeling and causes Barth syndrome (BTHS), an X-linked human disease (PMID: 16973164). BTHS patients seem to lack acyl specificity and consequently, many potential cardiolipin species can exist (PMID: 16226238).

Proteins
Phosphatidate cytidylyltransferase 2 (CDS2, O95674); Cardiolipin synthase (CRLS1, Q9UJA2); CDP-diacylglycerol--glycerol-3-phosphate 3-phosphatidyltransferase, mitochondrial (PGS1, Q32NB8); Glycerol-3-phosphate acyltransferase 1, mitochondrial (GPAM, Q9HCL2); Glycerol-3-phosphate dehydrogenase [NAD(+)], cytoplasmic (GPD1, P21695); Phosphatidylglycerophosphatase and protein-tyrosine phosphatase 1 (PTPMT1, Q8WUK0); 1-acyl-sn-glycerol-3-phosphate acyltransferase epsilon (AGPAT5, Q9NUQ2)

Metabolites
Anteisotridecanoyl-CoA; CDP-DG(a-13:0/i-24:0); CDP-DG(i-15:0/i-17:0); CL(a-13:0/i-24:0/i-15:0/i-17:0); Coenzyme A; Cytidine monophosphate; Cytidine triphosphate; Dihydroxyacetone phosphate; Glycerol 3-phosphate; Hydrogen Ion; Isotetracosanoyl-CoA; LPA(a-13:0/0:0); NAD; NADH; PA(a-13:0/i-24:0); PG(a-13:0/i-24:0); PGP(a-13:0/i-24:0); Phosphate; Pyrophosphate; Water

Reactions
1. NADH + Dihydroxyacetone phosphate + Hydrogen Ion => NAD + Glycerol 3-phosphate; enzyme: Glycerol-3-phosphate dehydrogenase [NAD(+)], cytoplasmic (GPD1)
2. Anteisotridecanoyl-CoA + Glycerol 3-phosphate => Coenzyme A + LPA(a-13:0/0:0); enzyme: Glycerol-3-phosphate acyltransferase 1, mitochondrial (GPAM)
3. Isotetracosanoyl-CoA + LPA(a-13:0/0:0) => Coenzyme A + PA(a-13:0/i-24:0); enzyme: 1-acyl-sn-glycerol-3-phosphate acyltransferase epsilon (AGPAT5)
4. PA(a-13:0/i-24:0) + Cytidine triphosphate => CDP-DG(a-13:0/i-24:0) + Pyrophosphate; enzyme: Phosphatidate cytidylyltransferase 2 (CDS2); EC 2.7.7.41
5. CDP-DG(a-13:0/i-24:0) + Glycerol 3-phosphate => Cytidine monophosphate + PGP(a-13:0/i-24:0); enzyme: CDP-diacylglycerol--glycerol-3-phosphate 3-phosphatidyltransferase, mitochondrial (PGS1); EC 2.7.8.5
6. Water + PGP(a-13:0/i-24:0) => PG(a-13:0/i-24:0) + Phosphate; enzyme: Phosphatidylglycerophosphatase and protein-tyrosine phosphatase 1 (PTPMT1)
7. CDP-DG(i-15:0/i-17:0) + PG(a-13:0/i-24:0) => Cytidine monophosphate + CL(a-13:0/i-24:0/i-15:0/i-17:0); enzyme: Cardiolipin synthase (CRLS1)

Linked pathways
Glycolysis via Dihydroxyacetone phosphate

References
PMID 16678169, PMID 21173190, PMID 22409430, PMID 18238778, PMID 16460752, PMID 24549054, PMID 7772607, PMID 14702039, PMID 17974005